Glycine, serine and threonine metabolism - Streptococcus pyogenes MGAS8232 (serotype M18)
KEGG pathway spm00260
Organism: Streptococcus pyogenes MGAS8232 (serotype M18) (Prokaryotes > Bacteria > Bacilli > Streptococcus)
Derived from the reference map by orthology, which does not show that the pathway is active here.
Class: Metabolism > Amino acid metabolism

Reactions
Glycine <=> L-Serine. 5,10-Methylenetetrahydrofolate + Glycine + H2O <=> Tetrahydrofolate + L-Serine (R00945, EC 2.1.2.1). Catalysed by glycine hydroxymethyltransferase: glyA (spyM18_1105).
L-Serine => Pyruvate. L-Serine <=> Pyruvate + Ammonia (R00220, EC 4.3.1.17). Catalysed by L-serine dehydratase: spyM18_2224, spyM18_2225.
Dihydrolipoylprotein => Lipoylprotein. Dihydrolipoylprotein + NAD+ <=> Lipoylprotein + NADH + H+ (R03815, EC 1.8.1.4). Catalysed by dihydrolipoyl dehydrogenase: acoL (spyM18_1013).
L-Allothreonine => L-2-Amino-3-oxobutanoic acid. L-Allothreonine + NADP+ <=> L-2-Amino-3-oxobutanoic acid + NADPH + H+ (R10851, EC 1.1.1.381). Catalysed by 3-hydroxy acid dehydrogenase / malonic semialdehyde reductase: spyM18_1090.
D-Glycerate => 2-Phospho-D-glycerate. D-Glycerate + ATP <=> 2-Phospho-D-glycerate + ADP (R08572, EC 2.7.1.165). Catalysed by glycerate 2-kinase: spyM18_1973.
2-Phospho-D-glycerate <=> 3-Phospho-D-glycerate (R01518, EC 5.4.2.11). Catalysed by 2,3-bisphosphoglycerate-dependent phosphoglycerate mutase: spyM18_1439.
